One subsystem of AGORA 1.03 Citrobacter amalonaticus Y19, a genome-scale metabolic model of Citrobacter amalonaticus Y19: 22 reactions and 36 genes.

- L-aspartate(1-) + ATP → 4-Phospho-L-aspartate + ADP in the cytosol. aspartate kinase, irreversible, encoded by (g.240294.CDS.1997 or g.240294.CDS.3775 or g.240294.CDS.412) or g.240294.CDS.1810.
- L-Aspartate 4-semialdehyde + NADP+ + phosphate ⇌ 4-Phospho-L-aspartate + H+ + NADPH in the cytosol. aspartate-semialdehyde dehydrogenase (EC 1.2.1.11), encoded by (g.240294.CDS.373 or g.240294.CDS.2611) or (g.240294.CDS.373 or g.240294.CDS.2611).
- Choline sulfate + H2O → Choline + H+ + sulfate in the cytosol. Choline sulfate sulfohydrolase (EC 3.1.6.6), encoded by g.240294.CDS.711 or g.240294.CDS.3435.
- Choline + NAD+ → betaine aldehyde + H+ + NADH in the cytosol. choline dehydrogenase (EC 1.1.1, 1.1.1.1), encoded by g.240294.CDS.2609 or (g.240294.CDS.269 or g.240294.CDS.1977 or g.240294.CDS.3037 or g.240294.CDS.3561 or g.240294.CDS.2294).
- betaine aldehyde + H2O + NAD+ → glycine betaine + 2 H+ + NADH in the cytosol. betaine-aldehyde dehydrogenase (EC 1.2.1.8), encoded by g.240294.CDS.2167.
- betaine aldehyde + H2O + NADP+ → glycine betaine + 2 H+ + NADPH in the cytosol. betaine-aldehyde dehydrogenase (EC 1.2.1.8), encoded by g.240294.CDS.2167.
- L-homoserine + NAD+ ⇌ L-Aspartate 4-semialdehyde + H+ + NADH in the cytosol. homoserine dehydrogenase (NADH), encoded by (g.240294.CDS.3775 or g.240294.CDS.1997) or (g.240294.CDS.3775 or g.240294.CDS.1997).
- L-homoserine + NADP+ ⇌ L-Aspartate 4-semialdehyde + H+ + NADPH in the cytosol. homoserine dehydrogenase (NADPH) (EC 1.1.1.3), encoded by (g.240294.CDS.1997 or g.240294.CDS.3775) or (g.240294.CDS.3775 or g.240294.CDS.1997).
- ATP + L-homoserine → ADP + H+ + O-phosphonato-L-homoserine(2-) in the cytosol. homoserine kinase (EC 2.7.1.39), encoded by g.240294.CDS.3675.
- H2O + O-phosphonato-L-homoserine(2-) → phosphate + L-threonine in the cytosol. Threonine Synthase (EC 4.2.3.1), encoded by g.240294.CDS.3243.
- L-threonine → acetaldehyde + Glycine in the cytosol. Threonine aldolase, encoded by g.240294.CDS.724.
- Glycine + H+ + Lipoylprotein → S-Aminomethyldihydrolipoylprotein + CO2 in the cytosol. glycine-cleavage complex (EC 1.4.4.2), encoded by g.240294.CDS.124.
- S-Aminomethyldihydrolipoylprotein + 5,6,7,8-Tetrahydrofolate → Dihydrolipolprotein + 5,10-Methylenetetrahydrofolate + Ammonium in the cytosol. glycine cleavage complex (EC 2.1.2.10), encoded by (g.240294.CDS.383 and g.240294.CDS.386) or g.240294.CDS.1669.
- Dihydrolipolprotein + NAD+ → H+ + Lipoylprotein + NADH in the cytosol. glycine-cleavage complex (EC 1.8.1.4), encoded by (g.240294.CDS.3954 or g.240294.CDS.1444) or (g.240294.CDS.124 and g.240294.CDS.386) or (unknown gene and g.240294.CDS.386 and unknown gene).
- L-serine + 5,6,7,8-Tetrahydrofolate ⇌ Glycine + H2O + 5,10-Methylenetetrahydrofolate in the cytosol. Glycine Hydroxymethyltransferase, Reversible (EC 2.1.2.1), encoded by g.240294.CDS.1545 or g.240294.CDS.2320.
- Acetyl-CoA + Glycine ⇌ L-2-amino-3-oxobutanoic acid + CoA in the cytosol. glycine C-acetyltransferase (EC 2.3.1.29, 2.3.1.37), encoded by g.240294.CDS.3538.
- NAD+ + L-threonine → L-2-amino-3-oxobutanoic acid + H+ + NADH in the cytosol. L-threonine dehydrogenase (EC 1.1.1.103), encoded by g.240294.CDS.3824 or g.240294.CDS.3824.
- L-threonine → 2-Oxobutanoate + Ammonium in the cytosol. L-Threonine Deaminase (EC 4.3.1.19), encoded by (g.240294.CDS.178 or g.240294.CDS.1290) or g.240294.CDS.3771.
- 3-Phospho-D-glycerate + NAD+ ⇌ 3-phosphonatooxypyruvate(3-) + H+ + NADH in the cytosol. 3-Phospho-D-glycerateNAD+ 2-oxidoreductase, encoded by g.240294.CDS.557 or g.240294.CDS.1248.
- 3-phosphonatooxypyruvate(3-) + L-glutamate(1-) → 2-Oxoglutarate + O-Phospho-L-serine in the cytosol. Phosphoserine Transaminase (EC 2.6.1.52), encoded by g.240294.CDS.2502.
- H2O + O-Phospho-L-serine → phosphate + L-serine in the cytosol. Phosphoserine Phosphatase (L-Serine) (EC 3.1.3.3), encoded by g.240294.CDS.261.
- D-serine → Ammonium + pyruvate in the cytosol. d_Serine deaminase (EC 4.3.1.18), encoded by g.240294.CDS.4607.

Genes: g.240294.CDS.373, g.240294.CDS.2611, g.240294.CDS.1997, g.240294.CDS.3775, g.240294.CDS.412, g.240294.CDS.1810, g.240294.CDS.2167, g.240294.CDS.2609, g.240294.CDS.269, g.240294.CDS.1977, g.240294.CDS.3037, g.240294.CDS.3561, g.240294.CDS.2294, g.240294.CDS.711, g.240294.CDS.3435, g.240294.CDS.124, g.240294.CDS.383, g.240294.CDS.386, g.240294.CDS.1669, g.240294.CDS.3954, g.240294.CDS.1444, g.240294.CDS.1545, g.240294.CDS.2320, g.240294.CDS.3538, g.240294.CDS.3675, g.240294.CDS.557, g.240294.CDS.1248, g.240294.CDS.2502, g.240294.CDS.261, g.240294.CDS.4607, g.240294.CDS.724, g.240294.CDS.3824, g.240294.CDS.178, g.240294.CDS.1290, g.240294.CDS.3771, g.240294.CDS.3243

Subsystem: Glycine, serine, alanine, and threonine metabolism